# Phosphatidylcholine Biosynthesis PC(22:4(7Z,10Z,13Z,16Z)/20:5(5Z,8Z,11Z,14Z,17Z)) (SMP0014901, PW015772)

Organism: Homo sapiens
Category: Metabolic

## Summary
Phosphatidylcholines (PC) are a class of phospholipids that incorporate a phosphocholine headgroup into a diacylglycerol backbone. They are the most abundant phospholipid in eukaryotic cell membranes and has both structural and signalling roles. In eukaryotes, there exist two phosphatidylcholine biosynthesis pathways: the Kennedy pathway and the methylation pathway. The Kennedy pathway begins with the direct phosphorylation of free choline into phosphocholine followed by conversion into CDP-choline and subsequently phosphatidylcholine. It is the major synthesis route in animals. The methylation pathway involves the 3 successive methylations of phosphatidylethanolamine to form phosphatidylcholine. The first reaction of the Kennedy pathway involves the cytosol-localized enzyme choline/ethanolamine kinase catalyzing the conversion of choline into phosphocholine. Second, choline-phosphate cytidylyltransferase, localized to the endoplasmic reticulum membrane, catalyzes the conversion of phosphocholine to CDP-choline. Last, choline/ethanolaminephosphotransferase catalyzes phosphatidylcholine biosynthesis from CDP-choline. It requires either magnesium or manganese ions as cofactors. A parallel Kennedy pathway forms phosphatidylethanolamine from ethanolamine - the only difference being a different enzyme, ethanolamine-phosphate cytidylyltransferase, catalyzing the second step. Phosphatidylethanolamine is also synthesized from phosphatidylserine in the mitochondrial membrane by phosphatidylserine decarboxylase. Phosphatidylethanolamine funnels into the methylation pathway in which phosphatidylethanolamine N-methyltransferase (PEMT) then catalyzes three sequential N-methylation steps to convert phosphatidylethanolamine to phosphatidylcholine. PEMT uses S-adenosyl-L-methionine as a methyl donor.

## Proteins
Phosphatidylethanolamine N-methyltransferase (PEMT, Q9UBM1); Phosphatidylserine decarboxylase proenzyme (PISD, Q9UG56); Ethanolamine-phosphate cytidylyltransferase (PCYT2, Q99447); Choline/ethanolaminephosphotransferase 1 (CEPT1, Q9Y6K0); Choline kinase alpha (CHKA, P35790); Choline-phosphate cytidylyltransferase A (PCYT1A, P49585)

## Metabolites
Adenosine diphosphate; Adenosine triphosphate; CDP-Choline; CDP-Ethanolamine; Carbon dioxide; Choline; Cytidine monophosphate; Cytidine triphosphate; DG(22:4(7Z,10Z,13Z,16Z)/20:5(5Z,8Z,11Z,14Z,17Z)/0:0); Ethanolamine; Hydrogen Ion; O-Phosphoethanolamine; PC(22:4(7Z,10Z,13Z,16Z)/20:5(5Z,8Z,11Z,14Z,17Z)); PE(22:4(7Z,10Z,13Z,16Z)/20:5(5Z,8Z,11Z,14Z,17Z)); PE-NMe(22:4(7Z,10Z,13Z,16Z)/20:5(5Z,8Z,11Z,14Z,17Z)); PE-NMe2(22:4(7Z,10Z,13Z,16Z)/20:5(5Z,8Z,11Z,14Z,17Z)); PS(22:4(7Z,10Z,13Z,16Z)/20:5(5Z,8Z,11Z,14Z,17Z)); Phosphorylcholine; Pyrophosphate; S-Adenosylhomocysteine; S-Adenosylmethionine

## Reactions
1. PS(22:4(7Z,10Z,13Z,16Z)/20:5(5Z,8Z,11Z,14Z,17Z)) => Carbon dioxide + PE(22:4(7Z,10Z,13Z,16Z)/20:5(5Z,8Z,11Z,14Z,17Z)); enzyme: Phosphatidylserine decarboxylase proenzyme (PISD)
2. PE(22:4(7Z,10Z,13Z,16Z)/20:5(5Z,8Z,11Z,14Z,17Z)) + S-Adenosylmethionine => S-Adenosylhomocysteine + PE-NMe(22:4(7Z,10Z,13Z,16Z)/20:5(5Z,8Z,11Z,14Z,17Z)); enzyme: Phosphatidylethanolamine N-methyltransferase (PEMT)
3. PE-NMe(22:4(7Z,10Z,13Z,16Z)/20:5(5Z,8Z,11Z,14Z,17Z)) + S-Adenosylmethionine => S-Adenosylhomocysteine + PE-NMe2(22:4(7Z,10Z,13Z,16Z)/20:5(5Z,8Z,11Z,14Z,17Z)); enzyme: Phosphatidylethanolamine N-methyltransferase (PEMT); EC 2.1.1.71
4. PE-NMe2(22:4(7Z,10Z,13Z,16Z)/20:5(5Z,8Z,11Z,14Z,17Z)) + S-Adenosylmethionine => S-Adenosylhomocysteine + PC(22:4(7Z,10Z,13Z,16Z)/20:5(5Z,8Z,11Z,14Z,17Z)); enzyme: Phosphatidylethanolamine N-methyltransferase (PEMT); EC 2.1.1.71
5. Ethanolamine + Adenosine triphosphate => Adenosine diphosphate + Hydrogen Ion + O-Phosphoethanolamine; enzyme: Choline kinase alpha (CHKA); EC 2.7.1.82
6. Cytidine triphosphate + O-Phosphoethanolamine => CDP-Ethanolamine + Pyrophosphate; enzyme: Ethanolamine-phosphate cytidylyltransferase (PCYT2); EC 2.7.7.14
7. CDP-Ethanolamine + DG(22:4(7Z,10Z,13Z,16Z)/20:5(5Z,8Z,11Z,14Z,17Z)/0:0) => Cytidine monophosphate + PE(22:4(7Z,10Z,13Z,16Z)/20:5(5Z,8Z,11Z,14Z,17Z)); enzyme: Choline/ethanolaminephosphotransferase 1 (CEPT1)
8. Choline + Adenosine triphosphate => Adenosine diphosphate + Phosphorylcholine; enzyme: Choline kinase alpha (CHKA)
9. Cytidine triphosphate + Phosphorylcholine => CDP-Choline + Pyrophosphate; enzyme: Choline-phosphate cytidylyltransferase A (PCYT1A); EC 2.7.7.15
10. CDP-Choline + DG(22:4(7Z,10Z,13Z,16Z)/20:5(5Z,8Z,11Z,14Z,17Z)/0:0) => Cytidine monophosphate + Hydrogen Ion + PC(22:4(7Z,10Z,13Z,16Z)/20:5(5Z,8Z,11Z,14Z,17Z)); enzyme: Choline/ethanolaminephosphotransferase 1 (CEPT1)

## References
PMID 19915674, PMID 22791820, PMID 10893425, PMID 24387990, PMID 24387991, PMID 7918629, PMID 9083101, PMID 14702039